A KEGG organism pathway
Organism: Arcobacter aquimarinus (Prokaryotes > Bacteria > Campylobacterota > Arcobacter)
Projected from a reference pathway through KEGG orthologs, so not all of it need apply to this organism.

## Reaction sequence 1 (genes listed for only part of it)
Step 1: Nitrate => Nitrite. Nitrite + Acceptor + H2O <=> Nitrate + Reduced acceptor (R00798, EC 1.7.99.-). Catalysed by nitrate reductase (cytochrome): napA (AAQM_0408); nitrate reductase (cytochrome), electron transfer subunit: napB (AAQM_0405). Alternatively: 2 Ferrocytochrome + Nitrate <=> 2 Ferricytochrome + Nitrite + H2O (R03071, EC 1.9.6.1). Catalysed by nitrate reductase (cytochrome): napA.
Step 2: Nitrite => Ammonia. Reaction R00787 or R05712. No gene is listed for this step.

Name of this pathway: Nitrogen cycle - Arcobacter aquimarinus
KEGG pathway aaqi01310
Class: Pathway map
